AGORA2 Enterococcus faecium 9731349 1: NAD metabolism
Organism: Enterococcus faecium 9731349 1
10 reactions and 8 genes.

1. NAD Kinase, EC 2.7.1.23
   ATP + NAD+ → ADP + H+ + NADP+  (cytosol)
   Genes: SGC_RS08055

2. NAD kinase (dTTP), EC 2.7.1.23
   dTTP + NAD+ → dTDP + H+ + NADP+  (cytosol)
   Genes: SGC_RS08055

3. NADH peroxidase
   Hydrogen peroxide + H+ + NADH → 2 H2O + NAD+  (cytosol)
   Genes: SGC_RS04930

4. Purine-Nucleoside Phosphorylase, EC 2.4.2.-, 2.4.2.1
   phosphate + N-Ribosylnicotinamide ⇌ H+ + Nicotinamide + alpha-D-Ribose 1-phosphate  (cytosol)
   Genes: SGC_RS03655 or SGC_RS03650

5. nicotinamidase, EC 3.5.1.19
   H2O + Nicotinamide → Nicotinate + Ammonium  (cytosol)
   Genes: SGC_RS06140

6. NAPRTase, EC 2.4.2.11
   H+ + Nicotinate + 5-Phospho-alpha-D-ribose 1-diphosphate → Nicotinate D-ribonucleotide + Diphosphate  (cytosol)
   Genes: SGC_RS08410

7. Nicotinate-Nucleotide Adenylyltransferase, EC 2.7.7.1, 2.7.7.18
   ATP + H+ + Nicotinate D-ribonucleotide → Deamino-NAD+ + Diphosphate  (cytosol)
   Genes: 1157431.3.1153_4.peg

8. NAD synthase (nh3), EC 6.3.1.5, 6.3.5.1
   ATP + Deamino-NAD+ + Ammonium → AMP + H+ + NAD+ + Diphosphate  (cytosol)
   Genes: 1157431.3.687.peg

9. Nicotinate-nucleotide dimethylbenzimidazole phosphoribosyltransferase, EC 2.4.2.21
   5,6-Dimethylbenzimidazole + Nicotinate D-ribonucleotide → N1-(5-Phospho-alpha-D-ribosyl)-5,6-dimethylbenzimidazole + H+ + Nicotinate  (cytosol)

10. nucleotide phosphatase, EC 2.4.2.1
   H+ + Nicotinate + alpha-D-Ribose 1-phosphate ⇌ Nicotinate D-ribonucleoside + phosphate  (cytosol)
   Genes: SGC_RS03650 or SGC_RS03655